Nucleotide salvage pathway in Faecalibacterium prausnitzii L2 6
Subsystem of AGORA2 Faecalibacterium prausnitzii L2 6, a genome-scale metabolic model of Faecalibacterium prausnitzii L2 6, version 2.01. It holds 4 reactions and 3 genes.

1. Adenine Phosphoribosyltransferase (ADPT), EC 2.4.2.7, 2.4.2.8
   Adenine + 5-Phospho-alpha-D-ribose 1-diphosphate => AMP + Diphosphate  (cytosol)
   Genes: 718252.3.peg.295
   Rhea 16612; KEGG R00190; MetaNetX MNXR95482

2. Guanine Phosphoribosyltransferase (GUAPRT), EC 2.4.2.22, 2.4.2.7, 2.4.2.8
   Guanine + 5-Phospho-alpha-D-ribose 1-diphosphate => GMP + Diphosphate  (cytosol)
   Genes: 718252.3.peg.2980
   Rhea 25427; KEGG R01229; MetaNetX MNXR100409

3. Hypoxanthine Phosphoribosyltransferase (Hypoxanthine) (HXPRT), EC 2.4.2.8
   Hypoxanthine + 5-Phospho-alpha-D-ribose 1-diphosphate => IMP + Diphosphate  (cytosol)
   Genes: 718252.3.peg.2980
   Rhea 17976; KEGG R01132; MetaNetX MNXR100752

4. uracil phosphoribosyltransferase (UPPRT), EC 2.4.2.9
   5-Phospho-alpha-D-ribose 1-diphosphate + uracil => Diphosphate + UMP  (cytosol)
   Genes: 718252.3.peg.773
   KEGG R00966; MetaNetX MNXR105142

Genes: 718252.3.peg.295, 718252.3.peg.2980, 718252.3.peg.773